One subsystem of AGORA 1.03 Veillonella atypica ACS-049-V-Sch6, a genome-scale metabolic model of Veillonella atypica ACS-049-V-Sch6: 28 reactions and 20 genes.

reaction | equation | compartment | EC | gene rule | PMID
Meso-diaminopimelate D-dehydrogenase | meso-2,6-Diaminoheptanedioate + H2O + NADP+ ⇌ H+ + L-2-Amino-6-oxopimelate + NADPH + Ammonium | cytosol | - | g.3463.peg.1079 | -
dihydroneopterin aldolase | Dihydroneopterin → 2-Amino-4-hydroxy-6-hydroxymethyl-7,8-dihydropteridine + glycolaldehyde | cytosol | - | g.3463.peg.1451 | -
dihydropteroate synthase | 2-Amino-4-hydroxy-6-hydroxymethyl-7,8-dihydropteridine + 4-Aminobenzoate → Dihydropteroate + H2O | cytosol | - | g.3463.peg.1546 | -
dihydrofolate synthase | ATP + Dihydropteroate + L-glutamate(1-) → ADP + 7,8-Dihydrofolate + H+ + phosphate | cytosol | 6.3.2.12, 6.3.2.17 | 866776.4.peg.1023 | -
dihydrofolate reductase | 7,8-Dihydrofolate + NADP+ ⇌ Folate + NADPH | cytosol | - | g.3463.peg.348 | -
Dihydrofolate Reductase | 7,8-Dihydrofolate + H+ + NADPH ⇌ NADP+ + 5,6,7,8-Tetrahydrofolate | cytosol | 1.5.1.3 | 866776.4.peg.1482 | -
Folylpolyglutamate Synthetase | ATP + 4 L-glutamate(1-) + 5,6,7,8-Tetrahydrofolate → pentaglutamyl folate (THF) + ADP + 3 H2O + H+ + phosphate | cytosol | - | 866776.4.peg.1023 | -
TetrahydrofolateL-glutamate gamma-ligase (ADP-forming) | ATP + L-glutamate(1-) + 5,6,7,8-Tetrahydrofolate → ADP + H+ + phosphate + Tetrahydrofolyl-[Glu](2) | cytosol | 6.3.2.17 | g.3463.peg.878 and g.3463.peg.878 | -
Formate-Tetrahydrofolate Ligase | ATP + Formate + 5,6,7,8-Tetrahydrofolate → 10-Formyltetrahydrofolate + ADP + phosphate | cytosol | - | g.3463.peg.1069 | -
Folylpolyglutamate Synthetase (10Fthf) | 10-Formyltetrahydrofolate + ATP + 4 L-glutamate(1-) → 10-formyltetrahydrofolate-[Glu](5) + ADP + 3 H2O + H+ + phosphate | cytosol | - | g.3463.peg.878 and g.3463.peg.878 | -
Methenyltetrahydrofolate Cyclohydrolase | H2O + 5,10-Methenyltetrahydrofolate ⇌ 10-Formyltetrahydrofolate + H+ | cytosol | 1.5.1.15, 3.5.4.9 | g.3463.peg.1069 or (g.3463.peg.1253 and g.3463.peg.1253) | -
Glutamate formiminotransferase (EC 2.1.2.5) @ Glutamate formyltransferase | 5-Formiminotetrahydrofolate + L-glutamate(1-) ⇌ N-Formimidoyl-L-glutamate + H+ + 5,6,7,8-Tetrahydrofolate | cytosol | - | g.3463.peg.77 | -
Glycine Cleavage System | Glycine + NAD+ + 5,6,7,8-Tetrahydrofolate → CO2 + 5,10-Methylenetetrahydrofolate + NADH + Ammonium | cytosol | 1.4.4.2, 1.8.1.4, 2.1.2.10 | g.3463.peg.341 | -
methylenetetrahydrofolate reductase NADPH2 | 5-Methyltetrahydrofolate + NADP+ ⇌ 2 H+ + 5,10-Methylenetetrahydrofolate + NADPH | cytosol | - | g.3463.peg.1125 | -
Methylenetetrahydrofolate Dehydrogenase (NADP) | 5,10-Methylenetetrahydrofolate + NADP+ ⇌ 5,10-Methenyltetrahydrofolate + NADPH | cytosol | 1.5.1.5 | g.3463.peg.1253 and g.3463.peg.1253 | -
aminomethyltransferase | 5-formyltetrahydrofolate(2-) + H+ ⇌ H2O + 5,10-Methenyltetrahydrofolate | cytosol | - | g.3463.peg.341 | -
Formiminotetrahydrofolate Cyclodeaminase (Ec 4.3.1.4) | 5-Formiminotetrahydrofolate + 2 H+ ⇌ 5,10-Methenyltetrahydrofolate + Ammonium | cytosol | - | g.3463.peg.1222 | -
5-Methyltetrahydrofolate:NAD+ Oxidoreductase / Ec:1.5.1.20 | 5-Methyltetrahydrofolate + NAD+ ⇌ 2 H+ + 5,10-Methylenetetrahydrofolate + NADH | cytosol | - | g.3463.peg.1125 | -
2-amino-4-hydroxy-6-hydroxymethyldihydropteridine diphosphokinase | 2-Amino-4-hydroxy-6-hydroxymethyl-7,8-dihydropteridine + ATP → 2-Amino-4-hydroxy-6-hydroxymethyl-7,8-dihydropteridine diphosphate + AMP + H+ | cytosol | - | g.3463.peg.1091 | -
dihydropteroate synthase | 2-Amino-4-hydroxy-6-hydroxymethyl-7,8-dihydropteridine diphosphate + 4-Aminobenzoate → Dihydropteroate + Diphosphate | cytosol | 2.5.1.15 | g.3463.peg.1546 | -
dihydroneopterin aldolase | Dihydroneopterin → 6-hydroxymethyl dihydropterin + glycolaldehyde | cytosol | - | 866776.4.peg.665 | -
6-hydroxymethyl-dihydropterin pyrophosphokinase | 6-hydroxymethyl dihydropterin + ATP → 6-hydroxymethyl-dihydropterin pyrophosphate + AMP + H+ | cytosol | 2.7.6.3 | 866776.4.peg.664 | -
dihydropteroate synthase | 4-Aminobenzoate + 6-hydroxymethyl-dihydropterin pyrophosphate → Dihydropteroate + Diphosphate | cytosol | 2.5.1.15 | 866776.4.peg.666 | -
5-Formethyltetrahydrofolate Cyclo-Ligase | 5-formyltetrahydrofolate(2-) + ATP → ADP + 5,10-Methenyltetrahydrofolate + phosphate | cytosol | 6.3.3.2 | g.3463.peg.411 | -
GTP 7, 8-8, 9-Dihydrolase | GTP + H2O → Formamidopyrimidine nucleoside triphosphate | cytosol | 3.5.4.16 | g.3463.peg.1765 or g.3463.peg.1244 | -
Formamidopyrimidine Nucleoside Triphosphate 7, 8-8, 9-Dihydrolase | Formamidopyrimidine nucleoside triphosphate + H2O → 2,5-Diaminopyrimidine nucleoside triphosphate + Formate + H+ | cytosol | 3.5.4.16 | g.3463.peg.1765 or g.3463.peg.1244 | -
GTP 7, 8-8, 9-Dihydrolase | 2,5-Diaminopyrimidine nucleoside triphosphate → 2,5-Diamino-6-(5-triphosphoryl-3,4-trihydroxy-2-oxopentyl)- amino-4-oxopyrimidine | cytosol | 3.5.4.16 | g.3463.peg.1765 or g.3463.peg.1244 | -
2-Amino-4-Hydroxy-6- (Erythro-1, 2, 3-Trihydroxypropyl) Dihydropteridine Triphosphate 7, 8-8, 9-Dihydrolase | 7,8-dihydroneopterin 3-triphosphate(4-) + H2O → 2,5-Diamino-6-(5-triphosphoryl-3,4-trihydroxy-2-oxopentyl)- amino-4-oxopyrimidine | cytosol | 3.5.4.16 | g.3463.peg.1244 or g.3463.peg.1765 | -

Subsystem: Folate metabolism